Rhodoluna (celawson87/reverseEcology): Propanoate metabolism
Organism: an organism or community that the file does not name
3 reactions and 1 gene.
The model file names no subsystems; reactions are grouped by the subsystem or pathway that their identifiers have in BiGG, VMH, KEGG or MetaCyc, so a group may be only a fragment of its pathway.

1. Propinol adenylate:CoA ligase (AMP-forming), EC 6.2.1.1, 6.2.1.17
   CoA + Propionyladenylate -> AMP + Propionyl-CoA  (cytosol)
   Genes: Rhodoluna_CDS_1686

2. Propanoate:CoA ligase (ADP-forming), EC 6.2.1.13
   ATP + CoA + Propionate <-> ADP + Phosphate + Propionyl-CoA  (cytosol)
   Genes: unknown gene and Rhodoluna_CDS_1686

3. Propanoate:CoA ligase (AMP-forming), EC 6.2.1.1, 6.2.1.17
   PPi + Propionyladenylate -> ATP + H+ + Propionate  (cytosol)
   Genes: Rhodoluna_CDS_1686